Metabolic pathways - Evansella cellulosilytica (part 2 of 7)
KEGG pathway bco01100
Organism: Evansella cellulosilytica (Prokaryotes > Bacteria > Bacilli > Evansella)
The steps and any description are KEGG's general ones. This genome's genes are matched to them by orthology.

Riboflavin biosynthesis, plants and bacteria, GTP => riboflavin/FMN/FAD (module M00125, complete in this genome)
(5) New starting compound: D-Ribulose 5-phosphate <=> L-3,4-Dihydroxybutan-2-one 4-phosphate. D-Ribulose 5-phosphate <=> L-3,4-Dihydroxybutan-2-one 4-phosphate + Formate (R07281, EC 4.1.99.12). Catalysed by 3,4-dihydroxy 2-butanone 4-phosphate synthase / GTP cyclohydrolase II: Bcell_1805.
(6) 5-Amino-6-(1-D-ribitylamino)uracil + L-3,4-Dihydroxybutan-2-one 4-phosphate <=> 6,7-Dimethyl-8-(D-ribityl)lumazine. 5-Amino-6-(1-D-ribitylamino)uracil + L-3,4-Dihydroxybutan-2-one 4-phosphate <=> 6,7-Dimethyl-8-(D-ribityl)lumazine + 2 H2O + Orthophosphate (R04457, EC 2.5.1.78). Catalysed by 6,7-dimethyl-8-ribityllumazine synthase: Bcell_1806.
(7) 6,7-Dimethyl-8-(D-ribityl)lumazine <=> Riboflavin. 2 6,7-Dimethyl-8-(D-ribityl)lumazine <=> Riboflavin + 5-Amino-6-(1-D-ribitylamino)uracil (R00066, EC 2.5.1.9). Catalysed by riboflavin synthase: Bcell_1804.
(8) Riboflavin <=> FMN. ATP + Riboflavin <=> ADP + FMN (R00549, EC 2.7.1.26). Catalysed by riboflavin kinase / FMN adenylyltransferase: Bcell_2452.
(9) FMN <=> FAD. ATP + FMN <=> Diphosphate + FAD (R00161, EC 2.7.7.2). Catalysed by riboflavin kinase / FMN adenylyltransferase: Bcell_2452.

Thiamine biosynthesis, prokaryotes, AIR (+ DXP/tyrosine) => TMP/TPP (module M00127, complete in this genome)
(1) Sulfur-carrier protein <=> Adenylyl-[sulfur-carrier protein]. Sulfur-carrier protein + ATP <=> Adenylyl-[sulfur-carrier protein] + Diphosphate (R07459, EC 2.7.7.73). Catalysed by sulfur carrier protein ThiS adenylyltransferase: Bcell_0764.
(2) Adenylyl-[sulfur-carrier protein] <=> Thiocarboxy-[sulfur-carrier protein]. [Enzyme]-S-sulfanylcysteine + Adenylyl-[sulfur-carrier protein] + Reduced acceptor <=> AMP + Thiocarboxy-[sulfur-carrier protein] + [Enzyme]-cysteine + Acceptor (R07461, EC 2.8.1.4). Catalysed by tRNA uracil 4-sulfurtransferase: Bcell_3254.
(3) New starting compound: L-Tyrosine <=> Iminoglycine. L-Tyrosine + S-Adenosyl-L-methionine + Reduced acceptor <=> Iminoglycine + 4-Cresol + 5'-Deoxyadenosine + L-Methionine + Acceptor (R10246, EC 4.1.99.19). Catalysed by 2-iminoacetate synthase: Bcell_0761.
(4) 1-Deoxy-D-xylulose 5-phosphate + Iminoglycine + Thiocarboxy-[sulfur-carrier protein] <=> 2-[(2R,5Z)-2-Carboxy-4-methylthiazol-5(2H)-ylidene]ethyl phosphate. 1-Deoxy-D-xylulose 5-phosphate + Iminoglycine + Thiocarboxy-[sulfur-carrier protein] <=> 2-[(2R,5Z)-2-Carboxy-4-methylthiazol-5(2H)-ylidene]ethyl phosphate + Sulfur-carrier protein + 2 H2O (R10247, EC 2.8.1.10). Catalysed by thiazole synthase: Bcell_0760.
(5) 2-[(2R,5Z)-2-Carboxy-4-methylthiazol-5(2H)-ylidene]ethyl phosphate <=> 2-(2-Carboxy-4-methylthiazol-5-yl)ethyl phosphate (R09977, EC 5.3.99.10). Catalysed by thiazole tautomerase (transcriptional regulator TenI): Bcell_0762.
(6) New starting compound: Aminoimidazole ribotide <=> 4-Amino-2-methyl-5-(phosphooxymethyl)pyrimidine. Aminoimidazole ribotide + S-Adenosyl-L-methionine <=> 4-Amino-2-methyl-5-(phosphooxymethyl)pyrimidine + 5'-Deoxyadenosine + L-Methionine + Formate + CO (R03472, EC 4.1.99.17). Catalysed by phosphomethylpyrimidine synthase: Bcell_3663.
(7) 4-Amino-2-methyl-5-(phosphooxymethyl)pyrimidine <=> 4-Amino-5-hydroxymethyl-2-methylpyrimidine diphosphate. ATP + 4-Amino-2-methyl-5-(phosphooxymethyl)pyrimidine <=> ADP + 4-Amino-5-hydroxymethyl-2-methylpyrimidine diphosphate (R04509, EC 2.7.4.7). Catalysed by hydroxymethylpyrimidine/phosphomethylpyrimidine kinase: Bcell_0759.
(8) 4-Amino-5-hydroxymethyl-2-methylpyrimidine diphosphate + 2-(2-Carboxy-4-methylthiazol-5-yl)ethyl phosphate <=> Thiamin monophosphate. 4-Amino-5-hydroxymethyl-2-methylpyrimidine diphosphate + 2-(2-Carboxy-4-methylthiazol-5-yl)ethyl phosphate <=> Thiamin monophosphate + Diphosphate + CO2 (R10712, EC 2.5.1.3). Catalysed by thiamine-phosphate pyrophosphorylase: Bcell_0758.
(9) Thiamin monophosphate <=> Thiamin diphosphate. ATP + Thiamin monophosphate <=> ADP + Thiamin diphosphate (R00617, EC 2.7.4.16). Catalysed by thiamine-monophosphate kinase: Bcell_0356.

C5 isoprenoid biosynthesis, non-mevalonate pathway (module M00096, complete in this genome)
(1) D-Glyceraldehyde 3-phosphate + Pyruvate <=> 1-Deoxy-D-xylulose 5-phosphate. Pyruvate + D-Glyceraldehyde 3-phosphate <=> 1-Deoxy-D-xylulose 5-phosphate + CO2 (R05636, EC 2.2.1.7). Catalysed by 1-deoxy-D-xylulose-5-phosphate synthase: Bcell_1719.
(2) 1-Deoxy-D-xylulose 5-phosphate <=> 2-C-Methyl-D-erythritol 4-phosphate. 2-C-Methyl-D-erythritol 4-phosphate + NADP+ <=> 1-Deoxy-D-xylulose 5-phosphate + NADPH + H+ (R05688, EC 1.1.1.267). Catalysed by 1-deoxy-D-xylulose-5-phosphate reductoisomerase: Bcell_2464.
(3) 2-C-Methyl-D-erythritol 4-phosphate <=> 4-(Cytidine 5'-diphospho)-2-C-methyl-D-erythritol. 2-C-Methyl-D-erythritol 4-phosphate + CTP <=> 4-(Cytidine 5'-diphospho)-2-C-methyl-D-erythritol + Diphosphate (R05633, EC 2.7.7.60). Catalysed by 2-C-methyl-D-erythritol 4-phosphate cytidylyltransferase: Bcell_0091.
(4) 4-(Cytidine 5'-diphospho)-2-C-methyl-D-erythritol <=> 2-Phospho-4-(cytidine 5'-diphospho)-2-C-methyl-D-erythritol. 4-(Cytidine 5'-diphospho)-2-C-methyl-D-erythritol + ATP <=> 2-Phospho-4-(cytidine 5'-diphospho)-2-C-methyl-D-erythritol + ADP (R05634, EC 2.7.1.148). Catalysed by 4-diphosphocytidyl-2-C-methyl-D-erythritol kinase: Bcell_0046.
(5) 2-Phospho-4-(cytidine 5'-diphospho)-2-C-methyl-D-erythritol <=> 2-C-Methyl-D-erythritol 2,4-cyclodiphosphate. 2-Phospho-4-(cytidine 5'-diphospho)-2-C-methyl-D-erythritol <=> 2-C-Methyl-D-erythritol 2,4-cyclodiphosphate + CMP (R05637, EC 4.6.1.12). Catalysed by 2-C-methyl-D-erythritol 2,4-cyclodiphosphate synthase: Bcell_0092.
(6) 2-C-Methyl-D-erythritol 2,4-cyclodiphosphate <=> 1-Hydroxy-2-methyl-2-butenyl 4-diphosphate. 2-C-Methyl-D-erythritol 2,4-cyclodiphosphate + 2 Reduced ferredoxin <=> 1-Hydroxy-2-methyl-2-butenyl 4-diphosphate + H2O + 2 Oxidized ferredoxin (R08689, EC 1.17.7.1). Catalysed by (E)-4-hydroxy-3-methylbut-2-enyl-diphosphate synthase: Bcell_1638. Alternatively: 1-Hydroxy-2-methyl-2-butenyl 4-diphosphate + H2O + Oxidized flavodoxin <=> 2-C-Methyl-D-erythritol 2,4-cyclodiphosphate + Reduced flavodoxin (R10859, EC 1.17.7.3). Catalysed by (E)-4-hydroxy-3-methylbut-2-enyl-diphosphate synthase: Bcell_1638.
(7) 1-Hydroxy-2-methyl-2-butenyl 4-diphosphate <=> Isopentenyl diphosphate. 1-Hydroxy-2-methyl-2-butenyl 4-diphosphate + 2 Reduced ferredoxin + 2 H+ <=> Isopentenyl diphosphate + 2 Oxidized ferredoxin + H2O (R05884, EC 1.17.7.4). Catalysed by 4-hydroxy-3-methylbut-2-en-1-yl diphosphate reductase: Bcell_1622.
(8) Isopentenyl diphosphate <=> Dimethylallyl diphosphate (R01123, EC 5.3.3.2). Catalysed by isopentenyl-diphosphate Delta-isomerase: Bcell_1852.

Heme biosynthesis, bacteria, glutamyl-tRNA => coproporphyrin III => heme (module M00926, complete in this genome)
(1) L-Glutamyl-tRNA(Glu) <=> (S)-4-Amino-5-oxopentanoate. L-Glutamyl-tRNA(Glu) + NADPH + H+ <=> (S)-4-Amino-5-oxopentanoate + tRNA(Glu) + NADP+ (R04109, EC 1.2.1.70). Catalysed by glutamyl-tRNA reductase: Bcell_3130.
(2) (S)-4-Amino-5-oxopentanoate <=> 5-Aminolevulinate. 5-Aminolevulinate <=> (S)-4-Amino-5-oxopentanoate (R02272, EC 5.4.3.8). Catalysed by glutamate-1-semialdehyde 2,1-aminomutase: Bcell_0986, Bcell_2975, Bcell_3125.
(3) 5-Aminolevulinate <=> Porphobilinogen. 2 5-Aminolevulinate <=> Porphobilinogen + 2 H2O (R00036, EC 4.2.1.24). Catalysed by porphobilinogen synthase: Bcell_3126.
(4) Porphobilinogen <=> Hydroxymethylbilane. 4 Porphobilinogen + H2O <=> Hydroxymethylbilane + 4 Ammonia (R00084, EC 2.5.1.61). Catalysed by hydroxymethylbilane synthase: Bcell_3128.
(5) Hydroxymethylbilane <=> Uroporphyrinogen III. Hydroxymethylbilane <=> Uroporphyrinogen III + H2O (R03165, EC 4.2.1.75). Catalysed by uroporphyrinogen-III synthase: Bcell_3127; uroporphyrinogen III methyltransferase / synthase: Bcell_0249.
(6) Uroporphyrinogen III <=> Coproporphyrinogen III. Uroporphyrinogen III <=> Coproporphyrinogen III + 4 CO2 (R03197, EC 4.1.1.37). Catalysed by uroporphyrinogen decarboxylase: Bcell_1479.
(7) Coproporphyrinogen III <=> Coproporphyrin III. Coproporphyrinogen III + 3 Oxygen <=> Coproporphyrin III + 3 Hydrogen peroxide (R04178, EC 1.3.3.15). Catalysed by protoporphyrinogen/coproporphyrinogen III oxidase: Bcell_1481.
(8) Coproporphyrin III <=> Fe-coproporphyrin III. Fe-coproporphyrin III + 2 H+ <=> Coproporphyrin III + Fe2+ (R11329, EC 4.99.1.9). Catalysed by protoporphyrin/coproporphyrin ferrochelatase: Bcell_1480, Bcell_3737.
(9) Fe-coproporphyrin III <=> Heme. Fe-coproporphyrin III + 2 Hydrogen peroxide <=> Heme + 2 CO2 + 4 H2O (R11522, EC 1.3.98.5). Catalysed by hydrogen peroxide-dependent heme synthase: Bcell_4134.

Deoxyribonucleotide biosynthesis, ADP/GDP/CDP/UDP => dATP/dGTP/dCTP/dUTP (module M00053, complete in this genome)
(1) ADP <=> dADP. dADP + Thioredoxin disulfide + H2O <=> Thioredoxin + ADP (R02017, EC 1.17.4.1). Catalysed by ribonucleoside-diphosphate reductase alpha chain: Bcell_1691, Bcell_4191; ribonucleoside-diphosphate reductase beta chain: Bcell_4190.
(2) dADP <=> dATP. ATP + dADP <=> ADP + dATP (R01137, EC 2.7.4.6). Catalysed by nucleoside-diphosphate kinase: Bcell_1871.
(3) New starting compound: GDP <=> dGDP. dGDP + Thioredoxin disulfide + H2O <=> GDP + Thioredoxin (R02019, EC 1.17.4.1). Catalysed by ribonucleoside-diphosphate reductase alpha chain: Bcell_1691, Bcell_4191; ribonucleoside-diphosphate reductase beta chain: Bcell_4190.
(4) dGDP <=> dGTP. ATP + dGDP <=> ADP + dGTP (R01857, EC 2.7.4.6). Catalysed by nucleoside-diphosphate kinase: Bcell_1871.
(5) New starting compound: CDP <=> dCDP. dCDP + Thioredoxin disulfide + H2O <=> Thioredoxin + CDP (R02024, EC 1.17.4.1). Catalysed by ribonucleoside-diphosphate reductase alpha chain: Bcell_1691, Bcell_4191; ribonucleoside-diphosphate reductase beta chain: Bcell_4190.
(6) dCDP <=> dCTP. ATP + dCDP <=> ADP + dCTP (R02326, EC 2.7.4.6). Catalysed by nucleoside-diphosphate kinase: Bcell_1871.
(7) New starting compound: UDP <=> dUDP. dUDP + Thioredoxin disulfide + H2O <=> Thioredoxin + UDP (R02018, EC 1.17.4.1). Catalysed by ribonucleoside-diphosphate reductase alpha chain: Bcell_1691, Bcell_4191; ribonucleoside-diphosphate reductase beta chain: Bcell_4190.
(8) dUDP <=> dUTP. ATP + dUDP <=> ADP + dUTP (R02331, EC 2.7.4.6). Catalysed by nucleoside-diphosphate kinase: Bcell_1871.

PreQ1 biosynthesis, GTP => 7-Aminomethyl-7-deazaguanine (module M00988, complete in this genome)
(1) GTP <=> Formamidopyrimidine nucleoside triphosphate. GTP + H2O <=> Formamidopyrimidine nucleoside triphosphate (R00428, EC 3.5.4.16). Catalysed by GTP cyclohydrolase IA: Bcell_1863.
(2) Formamidopyrimidine nucleoside triphosphate <=> 2,5-Diaminopyrimidine nucleoside triphosphate. Formamidopyrimidine nucleoside triphosphate + H2O <=> 2,5-Diaminopyrimidine nucleoside triphosphate + Formate (R05046, EC 3.5.4.16). Catalysed by GTP cyclohydrolase IA: Bcell_1863.
(3) 2,5-Diaminopyrimidine nucleoside triphosphate <=> 2,5-Diamino-6-(5'-triphosphoryl-3',4'-trihydroxy-2'-oxopentyl)-amino-4-oxopyrimidine (R05048, EC 3.5.4.16). Catalysed by GTP cyclohydrolase IA: Bcell_1863.
(4) 2,5-Diamino-6-(5'-triphosphoryl-3',4'-trihydroxy-2'-oxopentyl)-amino-4-oxopyrimidine <=> 7,8-Dihydroneopterin 3'-triphosphate. 7,8-Dihydroneopterin 3'-triphosphate + H2O <=> 2,5-Diamino-6-(5'-triphosphoryl-3',4'-trihydroxy-2'-oxopentyl)-amino-4-oxopyrimidine (R04639, EC 3.5.4.16). Catalysed by GTP cyclohydrolase IA: Bcell_1863.
(5) 7,8-Dihydroneopterin 3'-triphosphate <=> 6-Carboxy-5,6,7,8-tetrahydropterin. 7,8-Dihydroneopterin 3'-triphosphate + H2O <=> 6-Carboxy-5,6,7,8-tetrahydropterin + Acetaldehyde + Triphosphate (R09959, EC 4.1.2.50). Catalysed by 6-pyruvoyltetrahydropterin/6-carboxytetrahydropterin synthase: Bcell_2373.
(6) 6-Carboxy-5,6,7,8-tetrahydropterin <=> 7-Carboxy-7-carbaguanine. 6-Carboxy-5,6,7,8-tetrahydropterin <=> 7-Carboxy-7-carbaguanine + Ammonia (R10002, EC 4.3.99.3). Catalysed by 7-carboxy-7-deazaguanine synthase: Bcell_2374.
(7) 7-Carboxy-7-carbaguanine <=> 7-Cyano-7-carbaguanine. 2 ATP + Ammonia + 7-Carboxy-7-carbaguanine <=> 2 AMP + 2 Diphosphate + 7-Cyano-7-carbaguanine (R09978, EC 6.3.4.20). Catalysed by 7-cyano-7-deazaguanine synthase: Bcell_2372.
(8) 7-Cyano-7-carbaguanine <=> 7-Aminomethyl-7-carbaguanine. 7-Aminomethyl-7-carbaguanine + 2 NADP+ <=> 7-Cyano-7-carbaguanine + 2 NADPH + 2 H+ (R07605, EC 1.7.1.13). Catalysed by 7-cyano-7-deazaguanine reductase: Bcell_4179.

Shikimate pathway, phosphoenolpyruvate + erythrose-4P => chorismate (module M00022, complete in this genome)
(1) Phosphoenolpyruvate + D-Erythrose 4-phosphate <=> 2-Dehydro-3-deoxy-D-arabino-heptonate 7-phosphate. Phosphoenolpyruvate + D-Erythrose 4-phosphate + H2O <=> 2-Dehydro-3-deoxy-D-arabino-heptonate 7-phosphate + Orthophosphate (R01826, EC 2.5.1.54). Catalysed by 3-deoxy-7-phosphoheptulonate synthase / chorismate mutase: Bcell_3274.
(2) 2-Dehydro-3-deoxy-D-arabino-heptonate 7-phosphate <=> 3-Dehydroquinate. 2-Dehydro-3-deoxy-D-arabino-heptonate 7-phosphate <=> 3-Dehydroquinate + Orthophosphate (R03083, EC 4.2.3.4). Catalysed by 3-dehydroquinate synthase: Bcell_1874.
(3) 3-Dehydroquinate <=> 3-Dehydroshikimate. 3-Dehydroquinate <=> 3-Dehydroshikimate + H2O (R03084, EC 4.2.1.10). Catalysed by 3-dehydroquinate dehydratase I: Bcell_2853.
(4) 3-Dehydroshikimate <=> Shikimate. Shikimate + NADP+ <=> 3-Dehydroshikimate + NADPH + H+ (R02413, EC 1.1.1.25). Catalysed by shikimate dehydrogenase: Bcell_1568.
(5) Shikimate <=> Shikimate 3-phosphate. ATP + Shikimate <=> ADP + Shikimate 3-phosphate (R02412, EC 2.7.1.71). Catalysed by shikimate kinase: Bcell_1682.
(6) Shikimate 3-phosphate <=> 5-O-(1-Carboxyvinyl)-3-phosphoshikimate. Phosphoenolpyruvate + Shikimate 3-phosphate <=> Orthophosphate + 5-O-(1-Carboxyvinyl)-3-phosphoshikimate (R03460, EC 2.5.1.19). Catalysed by 3-phosphoshikimate 1-carboxyvinyltransferase: Bcell_1883.
(7) 5-O-(1-Carboxyvinyl)-3-phosphoshikimate <=> Chorismate. 5-O-(1-Carboxyvinyl)-3-phosphoshikimate <=> Chorismate + Orthophosphate (R01714, EC 4.2.3.5). Catalysed by chorismate synthase: Bcell_1873.

UDP-MurNAc biosynthesis, Fru-6P => UDP-MurNAc (module M00995, complete in this genome)
(1) D-Fructose 6-phosphate <=> D-Glucosamine 6-phosphate. L-Glutamine + D-Fructose 6-phosphate <=> L-Glutamate + D-Glucosamine 6-phosphate (R00768, EC 2.6.1.16). Catalysed by glutamine---fructose-6-phosphate transaminase (isomerizing): Bcell_0173.
(2) D-Glucosamine 6-phosphate <=> alpha-D-Glucosamine 1-phosphate. alpha-D-Glucosamine 1-phosphate <=> D-Glucosamine 6-phosphate (R02060, EC 5.4.2.10). Catalysed by phosphoglucosamine mutase: Bcell_0172.
(3) alpha-D-Glucosamine 1-phosphate <=> N-Acetyl-alpha-D-glucosamine 1-phosphate. Acetyl-CoA + alpha-D-Glucosamine 1-phosphate <=> CoA + N-Acetyl-alpha-D-glucosamine 1-phosphate (R05332, EC 2.3.1.157). Catalysed by bifunctional UDP-N-acetylglucosamine pyrophosphorylase / glucosamine-1-phosphate N-acetyltransferase: Bcell_0049.
(4) N-Acetyl-alpha-D-glucosamine 1-phosphate <=> UDP-N-acetyl-alpha-D-glucosamine. UTP + N-Acetyl-alpha-D-glucosamine 1-phosphate <=> Diphosphate + UDP-N-acetyl-alpha-D-glucosamine (R00416, EC 2.7.7.23). Catalysed by bifunctional UDP-N-acetylglucosamine pyrophosphorylase / glucosamine-1-phosphate N-acetyltransferase: Bcell_0049.
(5) UDP-N-acetyl-alpha-D-glucosamine <=> UDP-N-acetyl-3-(1-carboxyvinyl)-D-glucosamine. Phosphoenolpyruvate + UDP-N-acetyl-alpha-D-glucosamine <=> UDP-N-acetyl-3-(1-carboxyvinyl)-D-glucosamine + Orthophosphate (R00660, EC 2.5.1.7). Catalysed by UDP-N-acetylglucosamine 1-carboxyvinyltransferase: Bcell_4052, Bcell_4102.
(6) UDP-N-acetyl-3-(1-carboxyvinyl)-D-glucosamine <=> UDP-N-acetylmuramate. UDP-N-acetylmuramate + NAD+ <=> UDP-N-acetyl-3-(1-carboxyvinyl)-D-glucosamine + NADH + H+ (R03191, EC 1.3.1.98). Catalysed by UDP-N-acetylmuramate dehydrogenase: Bcell_2591. Alternatively: UDP-N-acetylmuramate + NADP+ <=> UDP-N-acetyl-3-(1-carboxyvinyl)-D-glucosamine + NADPH + H+ (R03192, EC 1.3.1.98). Catalysed by UDP-N-acetylmuramate dehydrogenase: Bcell_2591.

Pyrimidine degradation, uracil => beta-alanine, thymine => 3-aminoisobutanoate (module M00046, complete in this genome)
(1) Uracil <=> 5,6-Dihydrouracil. 5,6-Dihydrouracil + NAD+ <=> Uracil + NADH + H+ (R00977, EC 1.3.1.1). Catalysed by dihydropyrimidine dehydrogenase (NAD+) subunit PreT: Bcell_1312; dihydropyrimidine dehydrogenase (NAD+) subunit PreA: Bcell_1313.
(2) 5,6-Dihydrouracil <=> 3-Ureidopropionate. 5,6-Dihydrouracil + H2O <=> 3-Ureidopropionate (R02269, EC 3.5.2.2). Catalysed by dihydropyrimidinase: Bcell_1314.
(3) 3-Ureidopropionate <=> beta-Alanine. 3-Ureidopropionate + H2O <=> beta-Alanine + CO2 + Ammonia (R00905, EC 3.5.1.6). Catalysed by beta-ureidopropionase: Bcell_1311.
(4) New starting compound: Thymine <=> (R)-5,6-Dihydrothymine. (R)-5,6-Dihydrothymine + NAD+ <=> Thymine + NADH + H+ (R11026, EC 1.3.1.1). Catalysed by dihydropyrimidine dehydrogenase (NAD+) subunit PreT: Bcell_1312; dihydropyrimidine dehydrogenase (NAD+) subunit PreA: Bcell_1313.
(5) (R)-5,6-Dihydrothymine <=> (R)-3-Ureidoisobutyrate. (R)-5,6-Dihydrothymine + H2O <=> (R)-3-Ureidoisobutyrate (R03055, EC 3.5.2.2). Catalysed by dihydropyrimidinase: Bcell_1314.
(6) (R)-3-Ureidoisobutyrate <=> (R)-3-Amino-2-methylpropanoate. (R)-3-Ureidoisobutyrate + H2O <=> (R)-3-Amino-2-methylpropanoate + CO2 + Ammonia (R04666, EC 3.5.1.6). Catalysed by beta-ureidopropionase: Bcell_1311.

Ornithine biosynthesis, glutamate => ornithine (module M00028, complete in this genome)
(1) L-Glutamate <=> N-Acetyl-L-glutamate. Acetyl-CoA + L-Glutamate <=> CoA + N-Acetyl-L-glutamate (R00259, EC 2.3.1.1). Catalysed by glutamate N-acetyltransferase / amino-acid N-acetyltransferase: Bcell_4204.
(2) N-Acetyl-L-glutamate <=> N-Acetyl-L-glutamate 5-phosphate. ATP + N-Acetyl-L-glutamate <=> ADP + N-Acetyl-L-glutamate 5-phosphate (R02649, EC 2.7.2.8). Catalysed by acetylglutamate kinase: Bcell_4203.
(3) N-Acetyl-L-glutamate 5-phosphate <=> N-Acetyl-L-glutamate 5-semialdehyde. N-Acetyl-L-glutamate 5-semialdehyde + Orthophosphate + NADP+ <=> N-Acetyl-L-glutamate 5-phosphate + NADPH + H+ (R03443, EC 1.2.1.38). Catalysed by N-acetyl-gamma-glutamyl-phosphate reductase: Bcell_4205.
(4) N-Acetyl-L-glutamate 5-semialdehyde <=> N-Acetylornithine. N-Acetylornithine + 2-Oxoglutarate <=> N-Acetyl-L-glutamate 5-semialdehyde + L-Glutamate (R02283, EC 2.6.1.11). Catalysed by acetylornithine/N-succinyldiaminopimelate aminotransferase: Bcell_4202.
(5) N-Acetylornithine <=> L-Ornithine. N-Acetylornithine + L-Glutamate <=> L-Ornithine + N-Acetyl-L-glutamate (R02282, EC 2.3.1.35). Catalysed by glutamate N-acetyltransferase / amino-acid N-acetyltransferase: Bcell_4204.

Guanine ribonucleotide biosynthesis, IMP => GDP,GTP (module M00050, complete in this genome)
(1) IMP <=> Xanthosine 5'-phosphate. IMP + NAD+ + H2O <=> Xanthosine 5'-phosphate + NADH + H+ (R01130, EC 1.1.1.205). Catalysed by IMP dehydrogenase: Bcell_0011.
(2) Xanthosine 5'-phosphate <=> GMP. ATP + Xanthosine 5'-phosphate + Ammonia <=> AMP + Diphosphate + GMP (R01230, EC 6.3.5.2). Catalysed by GMP synthase (glutamine-hydrolysing): Bcell_0403. Alternatively: ATP + Xanthosine 5'-phosphate + L-Glutamine + H2O <=> AMP + Diphosphate + GMP + L-Glutamate (R01231, EC 6.3.5.2). Catalysed by GMP synthase (glutamine-hydrolysing): Bcell_0403.
(3) GMP <=> GDP. ATP + GMP <=> ADP + GDP (R00332, EC 2.7.4.8). Catalysed by guanylate kinase: Bcell_2557, Bcell_3758.
(4) GDP <=> GTP. ATP + GDP <=> ADP + GTP (R00330, EC 2.7.4.6). Catalysed by nucleoside-diphosphate kinase: Bcell_1871.

Pyrimidine ribonucleotide biosynthesis, UMP => UDP/UTP,CDP/CTP (module M00052, complete in this genome)
(1) UMP <=> UDP. ATP + UMP <=> ADP + UDP (R00158, EC 2.7.4.22). Catalysed by uridylate kinase: Bcell_2468.
(2) UDP <=> UTP. ATP + UDP <=> ADP + UTP (R00156, EC 2.7.4.6). Catalysed by nucleoside-diphosphate kinase: Bcell_1871.
(3) UTP <=> CTP. ATP + UTP + Ammonia <=> ADP + Orthophosphate + CTP (R00571, EC 6.3.4.2). Catalysed by CTP synthase: Bcell_4110. Alternatively: ATP + UTP + L-Glutamine + H2O <=> ADP + Orthophosphate + CTP + L-Glutamate (R00573, EC 6.3.4.2). Catalysed by CTP synthase: Bcell_4110.
(4) CTP <=> CDP. ATP + CDP <=> ADP + CTP (R00570, EC 2.7.4.6). Catalysed by nucleoside-diphosphate kinase: Bcell_1871.

Ectoine biosynthesis, aspartate => ectoine (module M00033, complete in this genome)
(1) L-Aspartate <=> 4-Phospho-L-aspartate. Reaction R00480 (Bcell_0865, Bcell_2443, Bcell_3160), as in step 1 of module M00525.
(2) 4-Phospho-L-aspartate <=> L-Aspartate 4-semialdehyde. Reaction R02291 (Bcell_2444), as in step 2 of module M00525.
(3) L-Aspartate 4-semialdehyde <=> L-2,4-Diaminobutanoate. L-Glutamate + L-Aspartate 4-semialdehyde <=> 2-Oxoglutarate + L-2,4-Diaminobutanoate (R06977, EC 2.6.1.76). Catalysed by diaminobutyrate-2-oxoglutarate transaminase: Bcell_1994.
(4) L-2,4-Diaminobutanoate <=> N(gamma)-Acetyldiaminobutyrate. L-2,4-Diaminobutanoate + Acetyl-CoA <=> N(gamma)-Acetyldiaminobutyrate + CoA (R06978, EC 2.3.1.178). Catalysed by L-2,4-diaminobutyric acid acetyltransferase: Bcell_1995.
(5) N(gamma)-Acetyldiaminobutyrate <=> Ectoine. N(gamma)-Acetyldiaminobutyrate <=> H2O + Ectoine (R06979, EC 4.2.1.108). Catalysed by L-ectoine synthase: Bcell_1993.

Pentose phosphate pathway, oxidative phase, glucose-6P => ribulose-5P (module M00006, complete in this genome)
(1) beta-D-Glucose 6-phosphate <=> D-Glucono-1,5-lactone 6-phosphate. beta-D-Glucose 6-phosphate + NADP+ <=> D-Glucono-1,5-lactone 6-phosphate + NADPH + H+ (R02736, EC 1.1.1.363, 1.1.1.49). Catalysed by glucose-6-phosphate 1-dehydrogenase: Bcell_1992, Bcell_3667. Alternatively: beta-D-Glucose 6-phosphate + NAD+ <=> D-Glucono-1,5-lactone 6-phosphate + NADH + H+ (R10907, EC 1.1.1.363). Catalysed by glucose-6-phosphate 1-dehydrogenase: Bcell_1992, Bcell_3667.
(2) D-Glucono-1,5-lactone 6-phosphate <=> 6-Phospho-D-gluconate. D-Glucono-1,5-lactone 6-phosphate + H2O <=> 6-Phospho-D-gluconate (R02035, EC 3.1.1.31). Catalysed by 6-phosphogluconolactonase: Bcell_3702.
(3) 6-Phospho-D-gluconate <=> D-Ribulose 5-phosphate. 6-Phospho-D-gluconate + NADP+ <=> D-Ribulose 5-phosphate + CO2 + NADPH + H+ (R01528, EC 1.1.1.44). Catalysed by 6-phosphogluconate dehydrogenase: Bcell_3669. Alternatively: 6-Phospho-D-gluconate + NAD+ <=> D-Ribulose 5-phosphate + CO2 + NADH + H+ (R10221, EC 1.1.1.343). Catalysed by 6-phosphogluconate dehydrogenase: Bcell_3669.

NAD biosynthesis, aspartate => quinolinate => NAD (module M00115, complete in this genome)
(1) L-Aspartate <=> Iminoaspartate. L-Aspartate + Oxygen <=> Iminoaspartate + Hydrogen peroxide (R00481, EC 1.4.3.16). Catalysed by L-aspartate oxidase: Bcell_1436.
(2) Iminoaspartate <=> Quinolinate. Quinolinate + 2 H2O + Orthophosphate <=> Iminoaspartate + Glycerone phosphate (R04292, EC 2.5.1.72). Catalysed by quinolinate synthase: Bcell_1438.
(3) Quinolinate <=> Nicotinate D-ribonucleotide. Nicotinate D-ribonucleotide + Diphosphate + CO2 <=> Quinolinate + 5-Phospho-alpha-D-ribose 1-diphosphate (R03348, EC 2.4.2.19). Catalysed by nicotinate-nucleotide pyrophosphorylase (carboxylating): Bcell_1437.
(4) Nicotinate D-ribonucleotide <=> Deamino-NAD+. ATP + Nicotinate D-ribonucleotide <=> Diphosphate + Deamino-NAD+ (R03005, EC 2.7.7.18). Catalysed by nicotinate-nucleotide adenylyltransferase: Bcell_1570.
(5) Deamino-NAD+ <=> NAD+. ATP + Deamino-NAD+ + Ammonia <=> AMP + Diphosphate + NAD+ (R00189, EC 6.3.1.5). Catalysed by NAD+ synthase: Bcell_2157.

Pantothenate biosynthesis, valine/L-aspartate => pantothenate (module M00119, complete in this genome)
(1) L-Valine <=> 3-Methyl-2-oxobutanoic acid. Reaction R01214 (Bcell_1399, Bcell_2008), as in step 5 of module M00019.
(2) 3-Methyl-2-oxobutanoic acid <=> 2-Dehydropantoate. 5,10-Methylenetetrahydrofolate + 3-Methyl-2-oxobutanoic acid + H2O <=> Tetrahydrofolate + 2-Dehydropantoate (R01226, EC 2.1.2.11). Catalysed by 3-methyl-2-oxobutanoate hydroxymethyltransferase: Bcell_1903.
(3) 2-Dehydropantoate <=> (R)-Pantoate. (R)-Pantoate + NADP+ <=> 2-Dehydropantoate + NADPH + H+ (R02472, EC 1.1.1.169). Catalysed by 2-dehydropantoate 2-reductase: Bcell_1410, Bcell_2604.
(4) New starting compound: L-Aspartate <=> beta-Alanine. L-Aspartate <=> beta-Alanine + CO2 (R00489, EC 4.1.1.11). Catalysed by aspartate 1-decarboxylase: Bcell_1905.
(5) (R)-Pantoate + beta-Alanine <=> Pantothenate. ATP + (R)-Pantoate + beta-Alanine <=> AMP + Diphosphate + Pantothenate (R02473, EC 6.3.2.1). Catalysed by pantoate--beta-alanine ligase: Bcell_1904.

Coenzyme A biosynthesis, pantothenate => CoA (module M00120, complete in this genome)
(1) Pantothenate <=> D-4'-Phosphopantothenate. ATP + Pantothenate <=> ADP + D-4'-Phosphopantothenate (R03018, EC 2.7.1.33). Catalysed by type I pantothenate kinase: Bcell_4167.
(2) D-4'-Phosphopantothenate <=> (R)-4'-Phosphopantothenoyl-L-cysteine. CTP + D-4'-Phosphopantothenate + L-Cysteine <=> CMP + Diphosphate + (R)-4'-Phosphopantothenoyl-L-cysteine (R04231, EC 6.3.2.5). Catalysed by phosphopantothenoylcysteine decarboxylase / phosphopantothenate---cysteine ligase: Bcell_2555.
(3) (R)-4'-Phosphopantothenoyl-L-cysteine <=> Pantetheine 4'-phosphate. (R)-4'-Phosphopantothenoyl-L-cysteine <=> Pantetheine 4'-phosphate + CO2 (R03269, EC 4.1.1.36). Catalysed by phosphopantothenoylcysteine decarboxylase / phosphopantothenate---cysteine ligase: Bcell_2555.
(4) Pantetheine 4'-phosphate <=> Dephospho-CoA. ATP + Pantetheine 4'-phosphate <=> Diphosphate + Dephospho-CoA (R03035, EC 2.7.7.3). Catalysed by pantetheine-phosphate adenylyltransferase: Bcell_2614.
(5) Dephospho-CoA <=> CoA. ATP + Dephospho-CoA <=> ADP + CoA (R00130, EC 2.7.1.24). Catalysed by dephospho-CoA kinase: Bcell_3211.

Molybdenum cofactor biosynthesis, GTP => molybdenum cofactor (module M00880, complete in this genome)
(1) GTP <=> (8S)-3',8-Cyclo-7,8-dihydroguanosine 5'-triphosphate. GTP + S-Adenosyl-L-methionine + Reduced acceptor <=> (8S)-3',8-Cyclo-7,8-dihydroguanosine 5'-triphosphate + 5'-Deoxyadenosine + L-Methionine + Acceptor (R09394, EC 4.1.99.22). Catalysed by GTP 3',8-cyclase: Bcell_2211.
(2) (8S)-3',8-Cyclo-7,8-dihydroguanosine 5'-triphosphate <=> Precursor Z. (8S)-3',8-Cyclo-7,8-dihydroguanosine 5'-triphosphate + H2O <=> Precursor Z + Diphosphate (R11372, EC 4.6.1.17). Catalysed by cyclic pyranopterin monophosphate synthase: Bcell_0363.
(3) Precursor Z <=> Molybdopterin. Precursor Z + 2 Thiocarboxy-[sulfur-carrier protein] <=> Molybdopterin + 2 Sulfur-carrier protein (R09395, EC 2.8.1.12). Catalysed by molybdopterin synthase catalytic subunit: Bcell_2941.
(4) Molybdopterin <=> Adenylated molybdopterin. ATP + Molybdopterin <=> Diphosphate + Adenylated molybdopterin (R09726, EC 2.7.7.75). Catalysed by molybdopterin adenylyltransferase: Bcell_1336.
(5) Adenylated molybdopterin <=> Molybdoenzyme molybdenum cofactor. Adenylated molybdopterin + Molybdate <=> Molybdoenzyme molybdenum cofactor + AMP + H2O (R09735, EC 2.10.1.1). Catalysed by molybdopterin molybdotransferase: Bcell_2943.

Adenine ribonucleotide biosynthesis, IMP => ADP,ATP (module M00049, complete in this genome)
(1) IMP <=> N6-(1,2-Dicarboxyethyl)-AMP. GTP + IMP + L-Aspartate <=> GDP + Orthophosphate + N6-(1,2-Dicarboxyethyl)-AMP (R01135, EC 6.3.4.4). Catalysed by adenylosuccinate synthase: Bcell_4308.
(2) N6-(1,2-Dicarboxyethyl)-AMP <=> AMP. N6-(1,2-Dicarboxyethyl)-AMP <=> Fumarate + AMP (R01083, EC 4.3.2.2). Catalysed by adenylosuccinate lyase: Bcell_0415.
(3) AMP <=> ADP. ATP + AMP <=> 2 ADP (R00127, EC 2.7.4.3). Catalysed by adenylate kinase: Bcell_0143.
(4) ADP <=> ATP. ATP + NDP <=> ADP + Nucleoside triphosphate (R00331, EC 2.7.4.6). Catalysed by nucleoside-diphosphate kinase: Bcell_1871.

Polyamine biosynthesis, arginine => agmatine => putrescine => spermidine (module M00133, complete in this genome)
(1) L-Arginine <=> Agmatine. L-Arginine <=> Agmatine + CO2 (R00566, EC 4.1.1.19). Catalysed by arginine decarboxylase: Bcell_2658.
(2) Agmatine <=> Putrescine. Agmatine + H2O <=> Putrescine + Urea (R01157, EC 3.5.3.11). Catalysed by agmatinase: Bcell_2367.
(3) New starting compound: S-Adenosyl-L-methionine <=> S-Adenosylmethioninamine. S-Adenosyl-L-methionine + H+ <=> S-Adenosylmethioninamine + CO2 (R00178, EC 4.1.1.50). Catalysed by S-adenosylmethionine decarboxylase: Bcell_2341, Bcell_3209.
(4) S-Adenosylmethioninamine + Putrescine <=> Spermidine. S-Adenosylmethioninamine + Putrescine <=> 5'-Methylthioadenosine + Spermidine (R01920, EC 2.5.1.16). Catalysed by spermidine synthase: Bcell_4125.

Glycine cleavage system (module M00621, complete in this genome)
(1) Glycine + Lipoylprotein <=> [Protein]-S8-aminomethyldihydrolipoyllysine + CO2 (R03425, EC 1.4.4.2). Catalysed by glycine cleavage system P protein (glycine dehydrogenase) subunit 1: Bcell_1687; glycine cleavage system P protein (glycine dehydrogenase) subunit 2: Bcell_1688.
(2) [Protein]-S8-aminomethyldihydrolipoyllysine + Tetrahydrofolate <=> Dihydrolipoylprotein + 5,10-Methylenetetrahydrofolate + Ammonia (R04125, EC 2.1.2.10). Catalysed by glycine cleavage system T protein (aminomethyltransferase): Bcell_1686.
(3) Dihydrolipoylprotein <=> Lipoylprotein. Dihydrolipoylprotein + NAD+ <=> Lipoylprotein + NADH + H+ (R03815, EC 1.8.1.4). Catalysed by dihydrolipoyl dehydrogenase: Bcell_1733, Bcell_2665, Bcell_3086.
(4) From the substrate of step 2: Glycine + Tetrahydrofolate <=> Ammonia + 5,10-Methylenetetrahydrofolate. Glycine + Tetrahydrofolate + NAD+ <=> 5,10-Methylenetetrahydrofolate + Ammonia + CO2 + NADH + H+ (R01221, EC 1.4.1.27). Catalysed by glycine cleavage system P protein (glycine dehydrogenase) subunit 1: Bcell_1687; glycine cleavage system P protein (glycine dehydrogenase) subunit 2: Bcell_1688; dihydrolipoyl dehydrogenase: Bcell_1733, Bcell_2665, Bcell_3086; glycine cleavage system T protein (aminomethyltransferase): Bcell_1686; glycine cleavage system H protein: Bcell_3445.

Galactose degradation, Leloir pathway, galactose => alpha-D-glucose-1P (module M00632, complete in this genome)
(1) D-Galactose <=> alpha-D-Galactose (R10619, EC 5.1.3.3). Catalysed by aldose 1-epimerase: Bcell_0553.
(2) alpha-D-Galactose <=> alpha-D-Galactose 1-phosphate. ATP + alpha-D-Galactose <=> ADP + alpha-D-Galactose 1-phosphate (R01092, EC 2.7.1.6). Catalysed by galactokinase: Bcell_1043.
(3) alpha-D-Galactose 1-phosphate + UDP-glucose <=> UDP-alpha-D-galactose + D-Glucose 1-phosphate. UDP-glucose + alpha-D-Galactose 1-phosphate <=> D-Glucose 1-phosphate + UDP-alpha-D-galactose (R00955, EC 2.7.7.12). Catalysed by UDPglucose--hexose-1-phosphate uridylyltransferase: Bcell_1045.
(4) UDP-alpha-D-galactose <=> UDP-glucose. UDP-glucose <=> UDP-alpha-D-galactose (R00291, EC 5.1.3.2). Catalysed by UDP-glucose 4-epimerase: Bcell_1044, Bcell_3604, Bcell_3690.

Assimilatory nitrate reduction, nitrate => ammonia (module M00531, complete in this genome)
(1) Nitrate <=> Nitrite. Nitrite + Acceptor + H2O <=> Nitrate + Reduced acceptor (R00798, EC 1.7.99.-). Catalysed by assimilatory nitrate reductase catalytic subunit: Bcell_0874, Bcell_2934.
(2) Nitrite <=> Ammonia. Ammonia + 2 H2O + 6 Oxidized ferredoxin <=> Nitrite + 6 Reduced ferredoxin + 6 H+ (R00790, EC 1.7.7.1). Catalysed by ferredoxin-nitrite reductase: Bcell_3351. Alternatively: Ammonia + 3 NAD+ + 2 H2O <=> Nitrite + 3 NADH + 3 H+ (R00787, EC 1.7.1.4). Catalysed by nitrite reductase [NAD(P)H] small subunit: Bcell_0248, Bcell_0873; nitrite reductase [NAD(P)H] large subunit: Bcell_0247. Alternatively: Ammonia + 3 NADP+ + 2 H2O <=> Nitrite + 3 NADPH + 3 H+ (R00789, EC 1.7.1.4). Catalysed by nitrite reductase [NAD(P)H] small subunit: Bcell_0248, Bcell_0873; nitrite reductase [NAD(P)H] large subunit: Bcell_0247.

Leucine biosynthesis, 2-oxoisovalerate => 2-oxoisocaproate (module M00432, complete in this genome)
(1) 3-Methyl-2-oxobutanoic acid + Acetyl-CoA <=> alpha-Isopropylmalate. alpha-Isopropylmalate + CoA <=> Acetyl-CoA + 3-Methyl-2-oxobutanoic acid + H2O (R01213, EC 2.3.3.13). Catalysed by 2-isopropylmalate synthase: Bcell_1394.
